Path2Models BMID000000140361: Arginine and proline metabolism
Organism: Leptospira interrogans serogroup Icterohaemorrhagiae serovar copenhageni (strain Fiocruz L1-130)
33 reactions and 40 genes.
The model assigns no subsystems; reactions are grouped by the KEGG pathway of their KEGG reaction, so a group may be only a fragment of its pathway. Arrows are two-way because the pipeline did not curate directions.

- L-argininium(1+) + fumarate(2-) <-> (N(omega)-L-arginino)succinate(1-) in the intracellular. 2-(Nomega-L-arginino)succinate arginine-lyase (fumarate-forming) (EC 4.3.2.1), encoded by argH or MetaCyc_GHQI_1836_MONOMER. KEGG R01086.
- H(+) + diphosphate(3-) + AMP + (N(omega)-L-arginino)succinate(1-) <-> L-citrulline zwitterion + ATP + L-aspartate(1-) in the intracellular. L-Citrulline:L-aspartate ligase (AMP-forming) (EC 6.3.4.5), encoded by LIC_RS17105 or MetaCyc_GHQI_3315_MONOMER. KEGG R01954.
- H(+) + L-citrulline zwitterion + phosphate <-> L-ornithinium(1+) + carbamoyl phosphate(2-) in the intracellular. Carbamoyl-phosphate:L-ornithine carbamoyltransferase (EC 2.1.3.3), encoded by MetaCyc_GHQI_1193_MONOMER. KEGG R01398.
- L-ornithinium(1+) + N-acetyl-L-glutamate(2-) <-> N(2)-acetyl-L-ornithine zwitterion + L-glutamate in the intracellular. N2-Acetyl-L-ornithine:L-glutamate N-acetyltransferase (EC 2.3.1.35), encoded by argJ or MetaCyc_GHQI_2703_MONOMER or MetaCyc_GHQI_3262_MONOMER. KEGG R02282.
- 2-oxoglutarate + N(2)-acetyl-L-ornithine zwitterion <-> 2-acetamido-5-oxopentanoate + L-glutamate in the intracellular. N2-Acetyl-L-ornithine:2-oxoglutarate aminotransferase (EC 2.6.1.11), encoded by LIC_RS09020 or MetaCyc_GHQI_1762_MONOMER. KEGG R02283.
- H(+) + N-acetyl-L-gamma-glutamyl phosphate(3-) + NADPH <-> 2-acetamido-5-oxopentanoate + NADP(+) + phosphate in the intracellular. N-acetyl-L-glutamate-5-semialdehyde:NADP+ 5-oxidoreductase (phosphrylating) (EC 1.2.1.38), encoded by argC or MetaCyc_GHQI_1741_MONOMER. KEGG R03443.
- 2 H(+) + (S)-1-pyrroline-5-carboxylate + NADPH <-> L-proline + NADP(+) in the intracellular. L-Proline:NADP+ 5-oxidoreductase (EC 1.5.1.2), encoded by proC or MetaCyc_GHQI_2269_MONOMER. KEGG R01251.
- H(+) + H(+) + NADPH + 1-pyrroline-3-hydroxy-5-carboxylate <-> NADP(+) + trans-4-hydroxy-L-proline zwitterion in the intracellular. trans-4-Hydroxy-L-proline:NADP+ 5-oxidoreductase (EC 1.5.1.12, 1.5.1.2), encoded by proC. KEGG R03293.
- H(+) + H(+) + NADH(2-) + 1-pyrroline-3-hydroxy-5-carboxylate <-> NAD(+) + trans-4-hydroxy-L-proline zwitterion in the intracellular. trans-4-Hydroxy-L-proline:NAD+ 5-oxidoreductase (EC 1.5.1.12, 1.5.1.2), encoded by proC. KEGG R03291.
- H(+) + FADH2 + 1-pyrroline-3-hydroxy-5-carboxylate <-> trans-4-hydroxy-L-proline zwitterion + FAD in the intracellular. trans-4-Hydroxy-L-proline:(acceptor) oxidoreductase (EC 1.5.-.-, 1.5.1.12, 1.5.99.8), encoded by proC. KEGG R03295.
- H(+) + H(+) + NADH(2-) + (S)-1-pyrroline-5-carboxylate <-> L-proline + NAD(+) in the intracellular. L-Proline:NAD+ 5-oxidoreductase (EC 1.5.1.2, 1.5.99.8), encoded by proC. KEGG R01248.
- H2O + 4-ammoniobutanal + NAD(+) <-> 2 H(+) + NADH(2-) + 4-aminobutanoate in the intracellular. 4-aminobutanal:NAD+ 1-oxidoreductase (EC 1.2.1.-, 1.2.1.19, 1.2.1.3), encoded by LIC_RS14170. KEGG R02549.
- H2O + 4-ammoniobutanal + NADP(+) <-> 2 H(+) + 4-aminobutanoate + NADPH in the intracellular. 4-Aminobutyraldehyde:NAD+ oxidoreductase (EC 1.2.1.3), encoded by LIC_RS14170. KEGG R01986.
- 2 H(+) + NADH(2-) + 4-acetamidobutanoate <-> 4-acetamidobutanal + H2O + NAD(+) in the intracellular. N4-Acetylaminobutanal:NAD+ oxidoreductase (EC 1.2.1.3), encoded by LIC_RS14170 or MetaCyc_GHQI_2753_MONOMER. KEGG R05050.
- H2O + NAD(+) + L-glutamate <-> H(+) + NADH(2-) + NH4(+) + 2-oxoglutarate in the intracellular. L-glutamate:NAD+ oxidoreductase (deaminating) (EC 1.4.1.2, 1.4.1.3, 1.4.1.4), encoded by LIC_RS09130 or gltB. KEGG R00243.
- 2-oxoglutarate + 4-hydroxy-L-glutamate(1-) <-> L-glutamate + D-4-hydroxy-2-oxoglutarate in the intracellular. L-erythro-4-hydroxyglutamate:2-oxoglutarate aminotransferase (EC 2.6.1.1, 2.6.1.23), encoded by LIC_RS09130. KEGG R05052.
- 4-hydroxy-L-glutamate(1-) + oxaloacetate <-> D-4-hydroxy-2-oxoglutarate + D-aspartate(1-) in the intracellular. D-Aspartate:2-oxoglutarate aminotransferase (EC 2.6.1.21), encoded by LIC_RS09130. KEGG R05053.
- H(+) + L-glutamine zwitterion + ADP + phosphate <-> NH4(+) + ATP + L-glutamate in the intracellular. L-Glutamate:ammonia ligase (ADP-forming) (EC 6.3.1.2), encoded by glnA or MetaCyc_GHQI_2400_MONOMER. KEGG R00253.
- H(+) + CoA + N-acetyl-L-glutamate(2-) <-> acetyl-CoA(4-) + L-glutamate in the intracellular. acetyl-CoA:L-glutamate N-acetyltransferase (EC 2.1.4.1, 2.3.1.1), encoded by LIC_RS13905 or argJ or MetaCyc_GHQI_2474_MONOMER or MetaCyc_GHQI_2703_MONOMER. KEGG R00259.
- ATP + L-glutamate <-> L-gamma-glutamyl phosphate(2-) + ADP in the intracellular. ATP:L-glutamate 5-phosphotransferase (EC 2.7.2.11), encoded by proB or MetaCyc_GHQI_2764_MONOMER. KEGG R00239.
- H(+) + L-gamma-glutamyl phosphate(2-) + NADPH <-> L-glutamic 5-semialdehyde zwitterion + NADP(+) + phosphate in the intracellular. L-glutamate-5-semialdehyde:NADP+ 5-oxidoreductase (phosphorylating) (EC 1.2.1.41), encoded by LIC_RS14230 or MetaCyc_GHQI_2763_MONOMER. KEGG R03313.
- H(+) + H2O + (S)-1-pyrroline-5-carboxylate <-> L-glutamic 5-semialdehyde zwitterion in the intracellular. R03314, no gene assigned. KEGG R03314.
- H2O + NADP(+) + L-glutamate <-> H(+) + NH4(+) + 2-oxoglutarate + NADPH in the intracellular. L-Glutamate:NADP+ oxidoreductase (deaminating) (EC 1.4.1.13, 1.4.1.2, 1.4.1.3, 1.4.1.4), encoded by LIC_RS09130 or gltB or MetaCyc_GHQI_3703_MONOMER or MetaCyc_GHQI_2686_MONOMER. KEGG R00248.
- H2O + 4-guanidiniumylbutanamide(1+) <-> 4-guanidinobutanoic acid zwitterion + NH4(+) in the intracellular. 4-Guanidinobutanamide amidohydrolase (EC 3.5.1.4), encoded by LIC_RS12225. KEGG R03180.
- H2O + L-glutamine zwitterion <-> NH4(+) + L-glutamate in the intracellular. L-Glutamine amidohydrolase (EC 1.4.1.13, 1.4.7.1, 3.5.1.2, 3.5.1.38, 4.3.3.6, 6.3.5.4, 6.3.5.5), encoded by glnA or MetaCyc_GHQI_3703_MONOMER or MetaCyc_GHQI_2686_MONOMER or MetaCyc_GHQI_2459_MONOMER or MetaCyc_GHQI_2874_MONOMER. KEGG R00256.
- 2 H(+) + carbamoyl phosphate(2-) + ADP <-> CO(2) + NH4(+) + ATP in the intracellular. ATP:carbamate phosphotransferase (EC 2.7.2.2), no gene assigned. KEGG R00150.
- H(+) + S-adenosyl-L-methionine <-> CO(2) + S-adenosylmethioninaminium in the intracellular. S-adenosyl-L-methionine carboxy-lyase [(5-deoxy-5-adenosyl)(3-aminopropyl)methylsulfonium-forming] (EC 4.1.1.50), encoded by speD or MetaCyc_GHQI_3723_MONOMER. KEGG R00178.
- H(+) + spermidine(3+) + 5'-S-methyl-5'-thioadenosine <-> putrescine + S-adenosylmethioninaminium in the intracellular. S-adenosylmethioninamine:putrescine 3-aminopropyltransferase (EC 2.5.1.16), encoded by LIC_RS02280 or MetaCyc_GHQI_436_MONOMER. KEGG R01920.
- H(+) + 5'-S-methyl-5'-thioadenosine + spermine(4+) <-> spermidine(3+) + S-adenosylmethioninaminium in the intracellular. S-adenosylmethioninamine:spermidine 3-aminopropyltransferase (EC 2.5.1.16, 2.5.1.22), encoded by LIC_RS02280. KEGG R02869.
- 2 H(+) + NADH(2-) + N-(3-carboxylatopropanoyl)-L-glutamate(3-) <-> N-succinyl-L-glutamic 5-semialdehyde(2-) + H2O + NAD(+) in the intracellular. N-succinyl-L-glutamate 5-semialdehyde:NAD+ oxidoreductase (EC 1.2.1.71), encoded by MetaCyc_GHQI_2753_MONOMER. KEGG R05049.
- H(+) + AH2 + (S)-1-pyrroline-5-carboxylate <-> L-proline + an oxidized electron acceptor in the intracellular. L-proline:(acceptor) oxidoreductase (EC 1.5.99.8), encoded by proC. KEGG R01253.
- H2O + N(2)-acetyl-L-ornithine zwitterion <-> L-ornithinium(1+) + acetate in the intracellular. N2-Acetyl-L-ornithine amidohydrolase (EC 3.5.1.14, 3.5.1.16), encoded by argJ or MetaCyc_GHQI_754_MONOMER. KEGG R00669.
- ATP + N-acetyl-L-glutamate(2-) <-> N-acetyl-L-gamma-glutamyl phosphate(3-) + ADP in the intracellular. ATP:N-acetyl-L-glutamate 5-phosphotransferase (EC 2.7.2.8), encoded by LIC_RS06730 or argB or MetaCyc_GHQI_3574_MONOMER or MetaCyc_GHQI_1306_MONOMER. KEGG R02649.

Genes: LIC_RS17105, MetaCyc_GHQI_3315_MONOMER, argH, MetaCyc_GHQI_1836_MONOMER, glnA, MetaCyc_GHQI_2400_MONOMER, LIC_RS02280, MetaCyc_GHQI_436_MONOMER, speD, MetaCyc_GHQI_3723_MONOMER, LIC_RS13905, argJ, MetaCyc_GHQI_2474_MONOMER, MetaCyc_GHQI_2703_MONOMER, LIC_RS06730, argB, MetaCyc_GHQI_3574_MONOMER, MetaCyc_GHQI_1306_MONOMER, argC, MetaCyc_GHQI_1741_MONOMER, LIC_RS09020, MetaCyc_GHQI_1762_MONOMER, MetaCyc_GHQI_3262_MONOMER, proC, MetaCyc_GHQI_2269_MONOMER, LIC_RS09130, LIC_RS12225, proB, MetaCyc_GHQI_2764_MONOMER, LIC_RS14230, MetaCyc_GHQI_2763_MONOMER, LIC_RS14170, MetaCyc_GHQI_2753_MONOMER, MetaCyc_GHQI_3703_MONOMER, MetaCyc_GHQI_2686_MONOMER, MetaCyc_GHQI_2459_MONOMER, MetaCyc_GHQI_2874_MONOMER, MetaCyc_GHQI_754_MONOMER, gltB, MetaCyc_GHQI_1193_MONOMER